A KEGG organism pathway
Organism: Brucella melitensis bv. 3 Ether (Prokaryotes > Bacteria > Alphaproteobacteria > Brucella)
Genes are placed on KEGG's reference pathway by orthology. The organism may not use every step.

## Reactions
- 4-Methylcatechol => 2-Hydroxy-5-methyl-cis,cis-muconic semialdehyde. 4-Methylcatechol + Oxygen <=> 2-Hydroxy-5-methyl-cis,cis-muconic semialdehyde (R05295, EC 1.13.11.2). Catalysed by catechol 2,3-dioxygenase: DK62_563.
- 2,3-Dihydroxytoluene => 2-Hydroxy-6-keto-2,4-heptadienoate. 2,3-Dihydroxytoluene + Oxygen <=> 2-Hydroxy-6-keto-2,4-heptadienoate (R04089, EC 1.13.11.2). Catalysed by catechol 2,3-dioxygenase: DK62_563.

This pathway is Xylene degradation - Brucella melitensis bv. 3 Ether.
KEGG pathway bmee00622
Class: Metabolism > Xenobiotics biodegradation and metabolism
